One subsystem of AGORA2 Escherichia coli P0305260 6, a genome-scale metabolic model of Escherichia coli P0305260 6, version 2.01: 9 reactions and 8 genes.

1. Ferrochelatase, Cytosol
   Fe2+ + Protoporphyrin -> 2 proton + Protoheme  (cytosol)
   Genes: ECP03052606_RS02675

2. Heme O synthase, EC 2.5.1.-
   Farnesyl diphosphate + Water + Protoheme -> Heme O + Diphosphate  (cytosol)
   Genes: ECP03052606_RS02435

3. glutamate-1-semialdehyde aminotransferase, EC 5.4.3.8
   L-Glutamate 1-semialdehyde <-> 5-Amino-4-oxopentanoate  (cytosol)
   Genes: ECP03052606_RS00720

4. Porphobilinogen Synthase, EC 4.2.1.24
   2 5-Amino-4-oxopentanoate -> 2 Water + proton + Porphobilinogen  (cytosol)
   Genes: ECP03052606_RS02145

5. Hydroxymethylbilane Synthase, EC 2.5.1.61, 4.3.1.8
   Water + 4 Porphobilinogen -> Hydroxymethylbilane + 4 Ammonium  (cytosol)
   Genes: ECP03052606_RS20380

6. Uroporphyrinogen-Iii Synthase, EC 4.2.1.75
   Hydroxymethylbilane -> Water + Uroporphyrinogen III  (cytosol)
   Genes: ECP03052606_RS20375

7. Uroporphyrinogen Decarboxylase (Uroporphyrinogen Iii), EC 4.1.1.37
   4 proton + Uroporphyrinogen III -> 4 Carbon dioxide + Coproporphyrinogen III  (cytosol)
   Genes: ECP03052606_RS21340

8. Coproporphyrinogen Oxidase (O2 Required), EC 1.3.3.3
   Coproporphyrinogen III + 2 proton + O2 -> 2 Carbon dioxide + 2 Water + Protoporphyrinogen IX  (cytosol)
   Genes: ECP03052606_RS13140

9. uroporphyrinogen decarboxylase (uroporphyrinogen I), EC 4.1.1.37
   UroporphyrinogenI + 4 proton -> 4 Carbon dioxide + Coproporphyrinogen I  (cytosol)
   Genes: ECP03052606_RS21340

Subsystem: Heme synthesis